# Cardiolipin Biosynthesis CL(i-12:0/15:0/i-15:0/25:0) (SMP0679709)

Organism: Rattus norvegicus
Category: Metabolite Pathway / Metabolic
Propagated by homology from SMP0232512

## Description
Cardiolipin (CL) is an important component of the inner mitochondrial membrane where it constitutes about 20% of the total lipid composition. It is essential for the optimal function of numerous enzymes that are involved in mitochondrial energy metabolism (Wikipedia). Cardiolipin biosynthesis occurs mainly in the mitochondria, but there also exists an alternative synthesis route for CDP-diacylglycerol that takes place in the endoplasmic reticulum. This second route may supplement this pathway. All membrane-localized enzymes are coloured dark green in the image. First, dihydroxyacetone phosphate (or glycerone phosphate) from glycolysis is used by the cytosolic enzyme glycerol-3-phosphate dehydrogenase [NAD(+)] to synthesize sn-glycerol 3-phosphate. Second, the mitochondrial outer membrane enzyme glycerol-3-phosphate acyltransferase esterifies an acyl-group to the sn-1 position of sn-glycerol 3-phosphate to form 1-acyl-sn-glycerol 3-phosphate (lysophosphatidic acid or LPA). Third, the enzyme 1-acyl-sn-glycerol-3-phosphate acyltransferase converts LPA into phosphatidic acid (PA or 1,2-diacyl-sn-glycerol 3-phosphate) by esterifying an acyl-group to the sn-2 position of the glycerol backbone. PA is then transferred to the inner mitochondrial membrane to continue cardiolipin synthesis. Fourth, magnesium-dependent phosphatidate cytidylyltransferase catalyzes the conversion of PA into CDP-diacylglycerol. Fifth, CDP-diacylglycerol--glycerol-3-phosphate 3-phosphatidyltransferase synthesizes phosphatidylglycerophosphate (PGP). Sixth, phosphatidylglycerophosphatase and protein-tyrosine phosphatase dephosphorylates PGP to form phosphatidylglycerol (PG). Last, cardiolipin synthase catalyzes the synthesis of cardiolipin by transferring a phosphatidyl group from a second CDP-diacylglycerol to PG. It requires a divalent metal cation cofactor.

## References
PMID 15057822, PMID 22673903, PMID 15489334, PMID 15632090